One subsystem of 2774_or_mb1_mdr_rdr_dp_mb2_lib_bz_fix (JorgeAEP/JorgeEspejel_MasterThesis), a genome-scale metabolic model of an organism or community that the file does not name: 10 reactions and 7 genes.
The model file names no subsystems; reactions are grouped by the subsystem or pathway that their identifiers have in BiGG, VMH, KEGG or MetaCyc, so a group may be only a fragment of its pathway.

reaction | equation | compartment | EC | gene rule | PMID
DGTP:pyruvate 2-O-phosphotransferase, cytosol | DGDP + H+ + Phosphoenolpyruvate => DGTP + Pyruvate | cytosol | 2.7.1.40 | LFDGHD_00446 | -
AP3S | ADP + ATP + 4 H+ => P1,P3-Bis(5-adenosyl) triphosphate + Diphosphate | cytosol | - | LFDGHD_01786 | -
TPHAP | H2O + P1,P3-Bis(5-adenosyl) triphosphate => ADP + AMP + 5 H+ | cytosol | - | - | -
ATAH_1 | Allantoate + H2O <=> (-)-Ureidoglycolate + Urea | cytosol | - | LFDGHD_04734 | -
Deoxyadenosine kinase | ATP + Deoxyadenosine => ADP + DAMP + H+ | cytosol | 2.7.1.145, 2.7.1.74, 2.7.1.76 | LFDGHD_02883 | -
GDPDPKE | ATP + GTP + 6 H+ => AMP + PppGpp | cytosol | - | LFDGHD_01243 | -
GDTPR | H2O + PppGpp => 8 H+ + Phosphate + Guanosine 3',5'-bis(diphosphate) | cytosol | - | LFDGHD_04744 | -
PPGPPDPE | H2O + PppGpp => GTP + 7 H+ + Diphosphate | cytosol | - | LFDGHD_01243 | -
Nucleoside diphosphate kinase  ATPIDP | ATP + IDP <=> ADP + ITP | cytosol | 2.7.4.6 | LFDGHD_04577 | -
DATP:pyruvate O2-phosphotransferase Purine metabolism EC:2.7.1.40 | DADP + H+ + Phosphoenolpyruvate => DATP + Pyruvate | cytosol | 2.7.1.40 | LFDGHD_00446 | -

Subsystem: Purine metabolism